A KEGG organism pathway
Organism: Tissierella sp. Yu-01 (Prokaryotes > Bacteria > other Bacillota > Tissierella) (part 2 of 4)
Derived from the reference map by orthology, which does not show that the pathway is active here.

## Reaction sequence 20 (genes listed for only part of it)
7) 5-Carboxyamino-1-(5-phospho-D-ribosyl)imidazole <=> 1-(5-Phospho-D-ribosyl)-5-amino-4-imidazolecarboxylate (R07405, EC 5.4.99.18). Catalysed by 5-(carboxyamino)imidazole ribonucleotide mutase: purE (P3962_13945).
8) 1-(5-Phospho-D-ribosyl)-5-amino-4-imidazolecarboxylate <=> 1-(5'-Phosphoribosyl)-5-amino-4-(N-succinocarboxamide)-imidazole. ATP + 1-(5-Phospho-D-ribosyl)-5-amino-4-imidazolecarboxylate + L-Aspartate <=> ADP + Orthophosphate + 1-(5'-Phosphoribosyl)-5-amino-4-(N-succinocarboxamide)-imidazole (R04591, EC 6.3.2.6). Catalysed by phosphoribosylaminoimidazole-succinocarboxamide synthase: P3962_13935.
9) 1-(5'-Phosphoribosyl)-5-amino-4-(N-succinocarboxamide)-imidazole <=> 1-(5'-Phosphoribosyl)-5-amino-4-imidazolecarboxamide. Reaction R04559. No gene is listed for this step.
10) 1-(5'-Phosphoribosyl)-5-amino-4-imidazolecarboxamide <=> 1-(5'-Phosphoribosyl)-5-formamido-4-imidazolecarboxamide. 10-Formyltetrahydrofolate + 1-(5'-Phosphoribosyl)-5-amino-4-imidazolecarboxamide <=> Tetrahydrofolate + 1-(5'-Phosphoribosyl)-5-formamido-4-imidazolecarboxamide (R04560, EC 2.1.2.3). Catalysed by phosphoribosylaminoimidazolecarboxamide formyltransferase / IMP cyclohydrolase: purH (P3962_13965).
11) 1-(5'-Phosphoribosyl)-5-formamido-4-imidazolecarboxamide <=> IMP. IMP + H2O <=> 1-(5'-Phosphoribosyl)-5-formamido-4-imidazolecarboxamide (R01127, EC 3.5.4.10). Catalysed by phosphoribosylaminoimidazolecarboxamide formyltransferase / IMP cyclohydrolase: purH.

## Reaction sequence 21 (genes listed for only part of it)
1) D-Glyceraldehyde 3-phosphate + Pyruvate <=> 1-Deoxy-D-xylulose 5-phosphate. Reaction R05636. No gene is listed for this step.
2) 1-Deoxy-D-xylulose 5-phosphate <=> 2-C-Methyl-D-erythritol 4-phosphate. Reaction R05688. No gene is listed for this step.
3) 2-C-Methyl-D-erythritol 4-phosphate <=> 4-(Cytidine 5'-diphospho)-2-C-methyl-D-erythritol. 2-C-Methyl-D-erythritol 4-phosphate + CTP <=> 4-(Cytidine 5'-diphospho)-2-C-methyl-D-erythritol + Diphosphate (R05633, EC 2.7.7.60). Catalysed by 2-C-methyl-D-erythritol 4-phosphate cytidylyltransferase: ispD (P3962_07965).
4) 4-(Cytidine 5'-diphospho)-2-C-methyl-D-erythritol <=> 2-Phospho-4-(cytidine 5'-diphospho)-2-C-methyl-D-erythritol. 4-(Cytidine 5'-diphospho)-2-C-methyl-D-erythritol + ATP <=> 2-Phospho-4-(cytidine 5'-diphospho)-2-C-methyl-D-erythritol + ADP (R05634, EC 2.7.1.148). Catalysed by 4-diphosphocytidyl-2-C-methyl-D-erythritol kinase: ispE (P3962_12395).
5) 2-Phospho-4-(cytidine 5'-diphospho)-2-C-methyl-D-erythritol <=> 2-C-Methyl-D-erythritol 2,4-cyclodiphosphate. 2-Phospho-4-(cytidine 5'-diphospho)-2-C-methyl-D-erythritol <=> 2-C-Methyl-D-erythritol 2,4-cyclodiphosphate + CMP (R05637, EC 4.6.1.12). Catalysed by 2-C-methyl-D-erythritol 2,4-cyclodiphosphate synthase: ispF (P3962_07960).
6) 2-C-Methyl-D-erythritol 2,4-cyclodiphosphate <=> 1-Hydroxy-2-methyl-2-butenyl 4-diphosphate. 2-C-Methyl-D-erythritol 2,4-cyclodiphosphate + 2 Reduced ferredoxin <=> 1-Hydroxy-2-methyl-2-butenyl 4-diphosphate + H2O + 2 Oxidized ferredoxin (R08689, EC 1.17.7.1). Catalysed by (E)-4-hydroxy-3-methylbut-2-enyl-diphosphate synthase: ispG (P3962_04175). Alternatively: 1-Hydroxy-2-methyl-2-butenyl 4-diphosphate + H2O + Oxidized flavodoxin <=> 2-C-Methyl-D-erythritol 2,4-cyclodiphosphate + Reduced flavodoxin (R10859, EC 1.17.7.3). Catalysed by (E)-4-hydroxy-3-methylbut-2-enyl-diphosphate synthase: ispG.
7) 1-Hydroxy-2-methyl-2-butenyl 4-diphosphate <=> Isopentenyl diphosphate. Reaction R05884. No gene is listed for this step.
8) Isopentenyl diphosphate <=> Dimethylallyl diphosphate (R01123, EC 5.3.3.2). Catalysed by isopentenyl-diphosphate Delta-isomerase: fni (P3962_10285).

## Reaction sequence 22 (genes listed for only part of it)
1) Malonyl-[acyl-carrier protein] <=> Malonyl-[acp] methyl ester. Reaction R09543. No gene is listed for this step.
2) Malonyl-[acp] methyl ester <=> 3-Ketoglutaryl-[acp] methyl ester. Malonyl-[acp] methyl ester + Malonyl-[acyl-carrier protein] <=> 3-Ketoglutaryl-[acp] methyl ester + CO2 + Acyl-carrier protein (R10115, EC 2.3.1.179). Catalysed by 3-oxoacyl-[acyl-carrier-protein] synthase II: fabF.
3) 3-Ketoglutaryl-[acp] methyl ester <=> 3-Hydroxyglutaryl-[acp] methyl ester. 3-Ketoglutaryl-[acp] methyl ester + NADPH + H+ <=> 3-Hydroxyglutaryl-[acp] methyl ester + NADP+ (R10116, EC 1.1.1.100). Catalysed by 3-oxoacyl-[acyl-carrier protein] reductase: fabG.
4) 3-Hydroxyglutaryl-[acp] methyl ester <=> Enoylglutaryl-[acp] methyl ester. 3-Hydroxyglutaryl-[acp] methyl ester <=> Enoylglutaryl-[acp] methyl ester + H2O (R10117, EC 4.2.1.59). Catalysed by 3-hydroxyacyl-[acyl-carrier-protein] dehydratase: fabZ.
5) Enoylglutaryl-[acp] methyl ester <=> Glutaryl-[acp] methyl ester. Reaction R10118. No gene is listed for this step.
6) Glutaryl-[acp] methyl ester <=> 3-Ketopimeloyl-[acp] methyl ester. Glutaryl-[acp] methyl ester + Malonyl-[acyl-carrier protein] <=> 3-Ketopimeloyl-[acp] methyl ester + CO2 + Acyl-carrier protein (R10119, EC 2.3.1.179). Catalysed by 3-oxoacyl-[acyl-carrier-protein] synthase II: fabF.
7) 3-Ketopimeloyl-[acp] methyl ester <=> 3-Hydroxypimeloyl-[acp] methyl ester. 3-Ketopimeloyl-[acp] methyl ester + NADPH + H+ <=> 3-Hydroxypimeloyl-[acp] methyl ester + NADP+ (R10120, EC 1.1.1.100). Catalysed by 3-oxoacyl-[acyl-carrier protein] reductase: fabG.
8) 3-Hydroxypimeloyl-[acp] methyl ester <=> Enoylpimeloyl-[acp] methyl ester. 3-Hydroxypimeloyl-[acp] methyl ester <=> Enoylpimeloyl-[acp] methyl ester + H2O (R10121, EC 4.2.1.59). Catalysed by 3-hydroxyacyl-[acyl-carrier-protein] dehydratase: fabZ.
9) Enoylpimeloyl-[acp] methyl ester <=> Pimeloyl-[acyl-carrier protein] methyl ester. Reaction R10122. No gene is listed for this step.
10) Pimeloyl-[acyl-carrier protein] methyl ester <=> Pimeloyl-[acyl-carrier protein]. Reaction R09725. No gene is listed for this step.

## Reaction sequence 23 (genes listed for only part of it)
1) L-Glutamine <=> Carbamoyl phosphate. Reaction R00575. No gene is listed for this step.
2) Carbamoyl phosphate <=> N-Carbamoyl-L-aspartate. Carbamoyl phosphate + L-Aspartate <=> Orthophosphate + N-Carbamoyl-L-aspartate (R01397, EC 2.1.3.2). Catalysed by aspartate carbamoyltransferase catalytic subunit: pyrB (P3962_10450); aspartate carbamoyltransferase regulatory subunit: P3962_10445.
3) N-Carbamoyl-L-aspartate <=> (S)-Dihydroorotate. (S)-Dihydroorotate + H2O <=> N-Carbamoyl-L-aspartate (R01993, EC 3.5.2.3). Catalysed by dihydroorotase: P3962_10440, P3962_12600.
4) (S)-Dihydroorotate <=> Orotate. (S)-Dihydroorotate + NAD+ <=> Orotate + H+ + NADH (R01869, EC 1.3.1.14). Catalysed by dihydroorotate dehydrogenase electron transfer subunit: P3962_10535; dihydroorotate dehydrogenase (NAD+) catalytic subunit: P3962_10530.
5) Orotate + 5-Phospho-alpha-D-ribose 1-diphosphate <=> Orotidine 5'-phosphate. Orotidine 5'-phosphate + Diphosphate <=> Orotate + 5-Phospho-alpha-D-ribose 1-diphosphate (R01870, EC 2.4.2.10). Catalysed by orotate phosphoribosyltransferase: pyrE (P3962_10525).
6) Orotidine 5'-phosphate <=> UMP. Orotidine 5'-phosphate <=> UMP + CO2 (R00965, EC 4.1.1.23). Catalysed by orotidine-5'-phosphate decarboxylase: pyrF (P3962_10540).

## Reaction sequence 24 (genes listed for only part of it)
1) L-Aspartate <=> 4-Phospho-L-aspartate. Reaction R00480 (P3962_05540, P3962_11895), as in step 1 of reaction sequence 5.
2) 4-Phospho-L-aspartate <=> L-Aspartate 4-semialdehyde. Reaction R02291 (P3962_05535, P3962_11900), as in step 2 of reaction sequence 5.
3) L-Aspartate 4-semialdehyde <=> (2S,4S)-4-Hydroxy-2,3,4,5-tetrahydrodipicolinate. L-Aspartate 4-semialdehyde + Pyruvate <=> (2S,4S)-4-Hydroxy-2,3,4,5-tetrahydrodipicolinate + H2O (R10147, EC 4.3.3.7). Catalysed by 4-hydroxy-tetrahydrodipicolinate synthase: dapA (P3962_05530), P3962_10035, dapA (P3962_12505).
4) (2S,4S)-4-Hydroxy-2,3,4,5-tetrahydrodipicolinate <=> 2,3,4,5-Tetrahydrodipicolinate. Reaction R04198 or R04199. No gene is listed for this step.
5) 2,3,4,5-Tetrahydrodipicolinate <=> N-Succinyl-2-L-amino-6-oxoheptanedioate. Reaction R04365. No gene is listed for this step.
6) N-Succinyl-2-L-amino-6-oxoheptanedioate <=> N-Succinyl-LL-2,6-diaminoheptanedioate. Reaction R04475. No gene is listed for this step.
7) N-Succinyl-LL-2,6-diaminoheptanedioate <=> LL-2,6-Diaminoheptanedioate. N-Succinyl-LL-2,6-diaminoheptanedioate + H2O <=> Succinate + LL-2,6-Diaminoheptanedioate (R02734, EC 3.5.1.18). Catalysed by succinyl-diaminopimelate desuccinylase: pepV (P3962_04860).
8) LL-2,6-Diaminoheptanedioate <=> meso-2,6-Diaminoheptanedioate (R02735, EC 5.1.1.7). Catalysed by diaminopimelate epimerase: dapF (P3962_13995).
9) meso-2,6-Diaminoheptanedioate <=> L-Lysine. Reaction R00451. No gene is listed for this step.

## Reaction sequence 25 (genes listed for only part of it)
1) IMP <=> Xanthosine 5'-phosphate. IMP + NAD+ + H2O <=> Xanthosine 5'-phosphate + NADH + H+ (R01130, EC 1.1.1.205). Catalysed by IMP dehydrogenase: guaB (P3962_13610).
2) Xanthosine 5'-phosphate <=> GMP. ATP + Xanthosine 5'-phosphate + Ammonia <=> AMP + Diphosphate + GMP (R01230, EC 6.3.5.2). Catalysed by GMP synthase (glutamine-hydrolysing): guaA (P3962_14060). Alternatively: ATP + Xanthosine 5'-phosphate + L-Glutamine + H2O <=> AMP + Diphosphate + GMP + L-Glutamate (R01231, EC 6.3.5.2). Catalysed by GMP synthase (glutamine-hydrolysing): guaA.
3) GMP <=> GDP. ATP + GMP <=> ADP + GDP (R00332, EC 2.7.4.8). Catalysed by guanylate kinase: gmk (P3962_04450).
4) GDP <=> GTP. Reaction R00330. No gene is listed for this step.

## Reaction sequence 26 (genes listed for only part of it)
1) L-Aspartate <=> Iminoaspartate. L-Aspartate + NAD+ <=> Iminoaspartate + NADH + H+ (R07410, EC 1.4.1.21). Catalysed by aspartate dehydrogenase: P3962_10320. Alternatively: L-Aspartate + NADP+ <=> Iminoaspartate + NADPH + H+ (R07407, EC 1.4.1.21). Catalysed by aspartate dehydrogenase: P3962_10320.
2) Iminoaspartate <=> Quinolinate. Reaction R04292. No gene is listed for this step.
3) Quinolinate <=> Nicotinate D-ribonucleotide. Reaction R03348. No gene is listed for this step.
4) Nicotinate D-ribonucleotide <=> Deamino-NAD+. ATP + Nicotinate D-ribonucleotide <=> Diphosphate + Deamino-NAD+ (R03005, EC 2.7.7.18). Catalysed by nicotinate-nucleotide adenylyltransferase: nadD (P3962_02835).
5) Deamino-NAD+ <=> NAD+. ATP + Deamino-NAD+ + Ammonia <=> AMP + Diphosphate + NAD+ (R00189, EC 6.3.1.5). Catalysed by NAD+ synthase: nadE (P3962_13455).

## Reaction sequence 27 (genes listed for only part of it)
1) UDP <=> dUDP. dUDP + Thioredoxin disulfide + H2O <=> Thioredoxin + UDP (R02018, EC 1.17.4.1). Catalysed by ribonucleoside-diphosphate reductase alpha chain: P3962_13180.
2) dUDP <=> dUTP. Reaction R02331. No gene is listed for this step.
3) dUTP <=> dUMP. dUTP + H2O <=> dUMP + Diphosphate (R02100, EC 3.6.1.23). Catalysed by dUTP diphosphatase: dut (P3962_04110).
4) dUMP <=> dTMP. 5,10-Methylenetetrahydrofolate + dUMP + NADPH + H+ <=> Tetrahydrofolate + dTMP + NADP+ (R06613, EC 2.1.1.148). Catalysed by thymidylate synthase (FAD): thyX (P3962_07935).
5) dTMP <=> dTDP. ATP + dTMP <=> ADP + dTDP (R02094, EC 2.7.4.9). Catalysed by dTMP kinase: tmk (P3962_12235).
6) dTDP <=> dTTP. Reaction R02093. No gene is listed for this step.

## Reaction sequence 28 (genes listed for only part of it)
1) AMP <=> IMP. Reaction R00181. No gene is listed for this step.
2) IMP <=> Inosine. IMP + H2O <=> Inosine + Orthophosphate (R01126, EC 3.1.3.5). Catalysed by 5'/3'-nucleotidase: surE (P3962_11190); 5'-nucleotidase / UDP-sugar diphosphatase: P3962_12935.
3) From the substrate of step 1: AMP <=> Adenosine. AMP + H2O <=> Adenosine + Orthophosphate (R00183, EC 3.1.3.5). Catalysed by 5'/3'-nucleotidase: surE; 5'-nucleotidase / UDP-sugar diphosphatase: P3962_12935.
4) Adenosine <=> Inosine. Adenosine + H2O <=> Inosine + Ammonia (R01560, EC 3.5.4.4). Catalysed by purine-nucleoside/S-methyl-5'-thioadenosine phosphorylase / adenosine deaminase: pgeF (P3962_08790).
5) Inosine <=> Hypoxanthine. Inosine + Orthophosphate <=> Hypoxanthine + alpha-D-Ribose 1-phosphate (R01863, EC 2.4.2.1). Catalysed by purine-nucleoside phosphorylase: P3962_11490; purine-nucleoside phosphorylase: deoD (P3962_13105); purine-nucleoside/S-methyl-5'-thioadenosine phosphorylase / adenosine deaminase: pgeF.
6) Hypoxanthine <=> Xanthine. Reaction R01768 or R01769. No gene is listed for this step.
7) Xanthine <=> Urate. Reaction R02103 or R02107. No gene is listed for this step.

## Reaction sequence 29 (genes listed for only part of it)
1) D-Glucose 1-phosphate <=> CDP-glucose. CTP + D-Glucose 1-phosphate <=> Diphosphate + CDP-glucose (R00956, EC 2.7.7.33). Catalysed by glucose-1-phosphate cytidylyltransferase: rfbF (P3962_09245).
2) CDP-glucose <=> CDP-4-dehydro-6-deoxy-D-glucose. CDP-glucose <=> CDP-4-dehydro-6-deoxy-D-glucose + H2O (R02426, EC 4.2.1.45). Catalysed by CDP-glucose 4,6-dehydratase: rfbG (P3962_09240).
3) CDP-4-dehydro-6-deoxy-D-glucose <=> CDP-4-dehydro-3,6-dideoxy-D-glucose. CDP-4-dehydro-3,6-dideoxy-D-glucose + NAD+ + H2O <=> CDP-4-dehydro-6-deoxy-D-glucose + NADH + H+ (R03391, EC 1.17.1.1). Catalysed by CDP-4-dehydro-6-deoxyglucose reductase, E1: rfbH (P3962_09250). Alternatively: CDP-4-dehydro-3,6-dideoxy-D-glucose + NADP+ + H2O <=> CDP-4-dehydro-6-deoxy-D-glucose + NADPH + H+ (R03392, EC 1.17.1.1). Catalysed by CDP-4-dehydro-6-deoxyglucose reductase, E1: rfbH.
4) CDP-4-dehydro-3,6-dideoxy-D-glucose <=> CDP-abequose. Reaction R08711. No gene is listed for this step.

## Reaction sequence 30 (genes listed for only part of it)
1) UMP <=> UDP. ATP + UMP <=> ADP + UDP (R00158, EC 2.7.4.22). Catalysed by uridylate kinase: pyrH (P3962_04200).
2) UDP <=> UTP. Reaction R00156. No gene is listed for this step.
3) UTP <=> CTP. ATP + UTP + Ammonia <=> ADP + Orthophosphate + CTP (R00571, EC 6.3.4.2). Catalysed by CTP synthase: P3962_13215. Alternatively: ATP + UTP + L-Glutamine + H2O <=> ADP + Orthophosphate + CTP + L-Glutamate (R00573, EC 6.3.4.2). Catalysed by CTP synthase: P3962_13215.
4) CTP <=> CDP. Reaction R00570. No gene is listed for this step.

## Reaction sequence 31 (genes listed for only part of it)
1) L-Arginine <=> Agmatine. L-Arginine <=> Agmatine + CO2 (R00566, EC 4.1.1.19). Catalysed by arginine decarboxylase: P3962_12230.
2) Agmatine <=> Putrescine. Reaction R01157. No gene is listed for this step.
3) New starting compound: S-Adenosyl-L-methionine <=> S-Adenosylmethioninamine. S-Adenosyl-L-methionine + H+ <=> S-Adenosylmethioninamine + CO2 (R00178, EC 4.1.1.50). Catalysed by S-adenosylmethionine decarboxylase: speD (P3962_09835), speD (P3962_12860).
4) S-Adenosylmethioninamine + Putrescine <=> Spermidine. S-Adenosylmethioninamine + Putrescine <=> 5'-Methylthioadenosine + Spermidine (R01920, EC 2.5.1.16). Catalysed by spermidine synthase: speE (P3962_12855).

## Reaction sequence 32 (genes listed for only part of it)
1) Acetyl-CoA <=> Malonyl-CoA. Reaction R00742. No gene is listed for this step.
2) Malonyl-CoA <=> Malonyl-[acyl-carrier protein]. Malonyl-CoA + Acyl-carrier protein <=> CoA + Malonyl-[acyl-carrier protein] (R01626, EC 2.3.1.39). Catalysed by [acyl-carrier-protein] S-malonyltransferase: fabD (P3962_07035).
3) From the substrate of step 1: Acetyl-CoA <=> Acetyl-[acyl-carrier protein]. Reaction R01624. No gene is listed for this step.
4) Acetyl-[acyl-carrier protein] + Malonyl-[acyl-carrier protein] <=> Acetoacetyl-[acp]. Reaction R04355 (fabF), as in step 1 of reaction sequence 1.
Alternative to steps 3-4: Acetyl-CoA + Malonyl-[acyl-carrier protein] <=> Acetoacetyl-[acp]. Acetyl-CoA + Malonyl-[acyl-carrier protein] <=> Acetoacetyl-[acp] + CoA + CO2 (R10707, EC 2.3.1.180). Catalysed by 3-oxoacyl-[acyl-carrier-protein] synthase III: P3962_05640, P3962_07045.

## Reaction sequence 33 (genes listed for only part of it)
1) GMP <=> Guanosine. GMP + H2O <=> Guanosine + Orthophosphate (R01227, EC 3.1.3.5). Catalysed by 5'/3'-nucleotidase: surE; 5'-nucleotidase / UDP-sugar diphosphatase: P3962_12935.
2) Guanosine <=> Guanine. Guanosine + Orthophosphate <=> Guanine + alpha-D-Ribose 1-phosphate (R02147, EC 2.4.2.1). Catalysed by purine-nucleoside phosphorylase: P3962_11490; purine-nucleoside phosphorylase: deoD; purine-nucleoside/S-methyl-5'-thioadenosine phosphorylase / adenosine deaminase: pgeF.
3) Guanine <=> Xanthine. Guanine + H2O <=> Xanthine + Ammonia (R01676, EC 3.5.4.3). Catalysed by guanine deaminase: guaD (P3962_08900).
4) Xanthine <=> Urate. Reaction R02103 or R02107. No gene is listed for this step.

## Reaction sequence 34 (genes listed for only part of it)
1) L-Methionine <=> S-Adenosyl-L-methionine. Orthophosphate + Diphosphate + S-Adenosyl-L-methionine <=> ATP + L-Methionine + H2O (R00177, EC 2.5.1.6). Catalysed by S-adenosylmethionine synthetase: metK (P3962_13360).
2) S-Adenosyl-L-methionine <=> S-Adenosyl-L-homocysteine. S-Adenosyl-L-methionine + DNA cytosine <=> S-Adenosyl-L-homocysteine + 5-Methylcytosine in DNA (R04858, EC 2.1.1.37). Catalysed by DNA (cytosine-5)-methyltransferase 1: P3962_02895.
3) S-Adenosyl-L-homocysteine <=> L-Homocysteine. Reaction R00192. No gene is listed for this step.
4) L-Serine + L-Homocysteine <=> L-Cystathionine. Reaction R01290. No gene is listed for this step.

## Reaction sequence 35 (genes listed for only part of it)
1) Propanoyl-CoA <=> (S)-Methylmalonyl-CoA. Reaction R01859. No gene is listed for this step.
2) (S)-Methylmalonyl-CoA <=> (R)-Methylmalonyl-CoA. (R)-Methylmalonyl-CoA <=> (S)-Methylmalonyl-CoA (R02765, EC 5.1.99.1). Catalysed by methylmalonyl-CoA/ethylmalonyl-CoA epimerase: mce (P3962_08250).
3) (R)-Methylmalonyl-CoA <=> Succinyl-CoA (R00833, EC 5.4.99.2). Catalysed by methylmalonyl-CoA mutase, N-terminal domain: P3962_08265; methylmalonyl-CoA mutase, C-terminal domain: P3962_08260.

## Reaction sequence 36 (genes listed for only part of it)
1) Octanoyl-[acp] <=> [Lipoyl-carrier protein E2]-N6-octanoyl-L-lysine. Reaction R12427. No gene is listed for this step.
2) [Lipoyl-carrier protein E2]-N6-octanoyl-L-lysine <=> Enzyme N6-(dihydrolipoyl)lysine. [Lipoyl-carrier protein E2]-N6-octanoyl-L-lysine + [Fe-S] cluster scaffold protein carrying a [4Fe-4S]2+ cluster + 2 S-Adenosyl-L-methionine + 2 Reduced [2Fe-2S] ferredoxin + 8 H+ <=> Enzyme N6-(dihydrolipoyl)lysine + [Fe-S] cluster scaffold protein + 2 Hydrogen sulfide + 4 Fe2+ + 2 L-Methionine + 2 5'-Deoxyadenosine + 2 Oxidized [2Fe-2S] ferredoxin (R12423, EC 2.8.1.8). Catalysed by lipoyl synthase: lipA (P3962_14225).
3) From the substrate of step 1: Octanoyl-[acp] <=> [Glycine cleavage system H]-N6-octanoyl-L-lysine. Reaction R12428. No gene is listed for this step.
4) [Glycine cleavage system H]-N6-octanoyl-L-lysine <=> Dihydrolipoylprotein. [Glycine cleavage system H]-N6-octanoyl-L-lysine + [Fe-S] cluster scaffold protein carrying a [4Fe-4S]2+ cluster + 2 S-Adenosyl-L-methionine + 2 Reduced [2Fe-2S] ferredoxin + 8 H+ <=> Dihydrolipoylprotein + [Fe-S] cluster scaffold protein + 2 Hydrogen sulfide + 4 Fe2+ + 2 L-Methionine + 2 5'-Deoxyadenosine + 2 Oxidized [2Fe-2S] ferredoxin (R12424, EC 2.8.1.8). Catalysed by lipoyl synthase: lipA.

## Further reactions
3-Oxohexanoyl-CoA <=> Butanoyl-CoA + Acetyl-CoA. Acetyl-CoA + Butanoyl-CoA <=> CoA + 3-Oxohexanoyl-CoA (R01177, EC 2.3.1.9). Catalysed by acetyl-CoA C-acetyltransferase: P3962_05620.
Crotonoyl-CoA <=> (S)-3-Hydroxybutanoyl-CoA. (S)-3-Hydroxybutanoyl-CoA <=> Crotonoyl-CoA + H2O (R03026, EC 4.2.1.150). Catalysed by short-chain-enoyl-CoA hydratase: P3962_05610.
Acetoacetyl-CoA <=> Acetyl-CoA. 2 Acetyl-CoA <=> CoA + Acetoacetyl-CoA (R00238, EC 2.3.1.9). Catalysed by acetyl-CoA C-acetyltransferase: P3962_05620.
Fumarate <=> (S)-Malate. (S)-Malate <=> Fumarate + H2O (R01082, EC 4.2.1.2). Catalysed by fumarate hydratase subunit alpha: P3962_02620; fumarate hydratase subunit beta: P3962_02625.
Catechol <=> 2-Hydroxymuconate semialdehyde. Catechol + Oxygen <=> 2-Hydroxymuconate semialdehyde (R00816, EC 1.13.11.2). Catalysed by catechol 2,3-dioxygenase: P3962_11920.
4-Hydroxy-2-oxopentanoate <=> Pyruvate + Acetaldehyde. Acetaldehyde + Pyruvate <=> 4-Hydroxy-2-oxopentanoate (R00750, EC 4.1.3.39). Catalysed by 4-hydroxy 2-oxovalerate aldolase: P3962_09215, dmpG (P3962_13175).
Acetaldehyde <=> Acetyl-CoA. Acetaldehyde + CoA + NAD+ <=> Acetyl-CoA + NADH + H+ (R00228, EC 1.2.1.10). Catalysed by acetaldehyde dehydrogenase: P3962_13170.
4-Methylcatechol <=> 2-Hydroxy-5-methyl-cis,cis-muconic semialdehyde. 4-Methylcatechol + Oxygen <=> 2-Hydroxy-5-methyl-cis,cis-muconic semialdehyde (R05295, EC 1.13.11.2). Catalysed by catechol 2,3-dioxygenase: P3962_11920.
Pyruvate <=> Phosphoenolpyruvate. ATP + Pyruvate + Orthophosphate <=> AMP + Phosphoenolpyruvate + Diphosphate (R00206, EC 2.7.9.1). Catalysed by pyruvate, orthophosphate dikinase: ppdK (P3962_01920).
Pyruvate <=> Oxaloacetate. ATP + Pyruvate + HCO3- <=> ADP + Orthophosphate + Oxaloacetate (R00344, EC 6.4.1.1). Catalysed by pyruvate carboxylase: P3962_13075; pyruvate carboxylase subunit A: accC (P3962_01450).
Succinyl-CoA <=> 2-Oxoglutarate. 2 Reduced ferredoxin + Succinyl-CoA + CO2 + 2 H+ <=> 2 Oxidized ferredoxin + 2-Oxoglutarate + CoA (R01197, EC 1.2.7.11, 1.2.7.3). Catalysed by 2-oxoglutarate/2-oxoacid ferredoxin oxidoreductase subunit alpha: P3962_03925, P3962_05065, P3962_07075; 2-oxoglutarate/2-oxoacid ferredoxin oxidoreductase subunit beta: P3962_03930, P3962_05070, P3962_07070; 2-oxoglutarate ferredoxin oxidoreductase subunit delta: P3962_03920, P3962_07080; 2-oxoglutarate ferredoxin oxidoreductase subunit gamma: P3962_03935, P3962_07065.
(R)-3-Hydroxybutanoyl-CoA <=> Crotonoyl-CoA. (R)-3-Hydroxybutanoyl-CoA <=> Crotonoyl-CoA + H2O (R03027, EC 4.2.1.55). Catalysed by 3-hydroxybutyryl-CoA dehydratase: P3962_05625.
(2S)-Ethylmalonyl-CoA <=> (2R)-Ethylmalonyl-CoA (R09979, EC 5.1.99.1). Catalysed by methylmalonyl-CoA/ethylmalonyl-CoA epimerase: mce.
2-Oxoglutarate <=> L-Glutamate. L-Glutamate + NADP+ + H2O <=> 2-Oxoglutarate + Ammonia + NADPH + H+ (R00248, EC 1.4.1.13). Catalysed by glutamate synthase (NADPH) small chain: P3962_01720.
L-Glutamate <=> L-threo-3-Methylaspartate. L-threo-3-Methylaspartate <=> L-Glutamate (R00262, EC 5.4.99.1). Catalysed by methylaspartate mutase sigma subunit: glmS (P3962_02600); methylaspartate mutase epsilon subunit: P3962_02610.
L-threo-3-Methylaspartate <=> Mesaconate. L-threo-3-Methylaspartate <=> Mesaconate + Ammonia (R03696, EC 4.3.1.2). Catalysed by methylaspartate ammonia-lyase: P3962_02615.
7,8-Dihydroneopterin 3'-triphosphate <=> 7,8-Dihydroneopterin. 7,8-Dihydroneopterin 3'-triphosphate + 3 H2O <=> 7,8-Dihydroneopterin + 3 Orthophosphate (R04620, EC 3.1.3.1). Catalysed by alkaline phosphatase: P3962_11530.
Dihydropteroate <=> Dihydrofolate. ATP + Dihydropteroate + L-Glutamate <=> ADP + Orthophosphate + Dihydrofolate (R02237, EC 6.3.2.12, 6.3.2.17). Catalysed by dihydrofolate synthase / folylpolyglutamate synthase: P3962_04970.
Dihydrofolate <=> Tetrahydrofolate. Tetrahydrofolate + NAD+ <=> Dihydrofolate + NADH + H+ (R00936, EC 1.5.1.3). Catalysed by dihydrofolate reductase: P3962_11955.
Dihydrofolate <=> Tetrahydrofolate. Tetrahydrofolate + NADP+ <=> Dihydrofolate + NADPH + H+ (R00939, EC 1.5.1.3). Catalysed by dihydrofolate reductase: P3962_11955.
5'-Methylthioadenosine <=> S-Methyl-5-thio-D-ribose 1-phosphate. 5'-Methylthioadenosine + Orthophosphate <=> Adenine + S-Methyl-5-thio-D-ribose 1-phosphate (R01402, EC 2.4.2.28). Catalysed by purine-nucleoside/S-methyl-5'-thioadenosine phosphorylase / adenosine deaminase: pgeF.
S-Methyl-5-thio-D-ribose 1-phosphate <=> S-Methyl-5-thio-D-ribulose 1-phosphate (R04420, EC 5.3.1.23). Catalysed by methylthioribose-1-phosphate isomerase: P3962_02200.
trans-Anhydromevalonate 5-phosphate <=> Isopentenyl phosphate. trans-Anhydromevalonate 5-phosphate <=> Isopentenyl phosphate + CO2 (R12895, EC 4.1.1.126). Catalysed by flavin prenyltransferase: P3962_08870.
(R)-2,3-Dihydroxy-3-methylbutanoate <=> 3-Methyl-2-oxobutanoic acid. (R)-2,3-Dihydroxy-3-methylbutanoate <=> 3-Methyl-2-oxobutanoic acid + H2O (R04441, EC 4.2.1.9). Catalysed by dihydroxy-acid dehydratase: ilvD (P3962_13145).
3-Methyl-2-oxobutanoic acid <=> L-Valine. L-Valine + 2-Oxoglutarate <=> 3-Methyl-2-oxobutanoic acid + L-Glutamate (R01214, EC 2.6.1.42). Catalysed by branched-chain amino acid aminotransferase: P3962_06930.
(R)-2,3-Dihydroxy-3-methylpentanoate <=> (S)-3-Methyl-2-oxopentanoic acid. (R)-2,3-Dihydroxy-3-methylpentanoate <=> (S)-3-Methyl-2-oxopentanoic acid + H2O (R05070, EC 4.2.1.9). Catalysed by dihydroxy-acid dehydratase: ilvD.
(S)-3-Methyl-2-oxopentanoic acid <=> L-Isoleucine. L-Isoleucine + 2-Oxoglutarate <=> (S)-3-Methyl-2-oxopentanoic acid + L-Glutamate (R02199, EC 2.6.1.42). Catalysed by branched-chain amino acid aminotransferase: P3962_06930.
Precorrin 2 <=> Precorrin 3A. S-Adenosyl-L-methionine + Precorrin 2 <=> S-Adenosyl-L-homocysteine + Precorrin 3A + H+ (R03948, EC 2.1.1.130). Catalysed by precorrin-2/cobalt-factor-2 C20-methyltransferase: P3962_06880.
Precorrin 3B <=> Precorrin 4. S-Adenosyl-L-methionine + Precorrin 3B <=> S-Adenosyl-L-homocysteine + Precorrin 4 (R05180, EC 2.1.1.131). Catalysed by precorrin-3B C17-methyltransferase / cobalt-factor III methyltransferase: cobJ.
Precorrin 4 <=> Precorrin 5. S-Adenosyl-L-methionine + Precorrin 4 <=> S-Adenosyl-L-homocysteine + Precorrin 5 (R05181, EC 2.1.1.133). Catalysed by precorrin-4/cobalt-precorrin-4 C11-methyltransferase: cobM.
Precorrin 6X <=> Precorrin 6Y. Precorrin 6Y + NADP+ <=> Precorrin 6X + NADPH + H+ (R05150, EC 1.3.1.54). Catalysed by precorrin-6A/cobalt-precorrin-6A reductase: cobK.
Precorrin 8X <=> Hydrogenobyrinate (R05177, EC 5.4.99.61). Catalysed by precorrin-8X/cobalt-precorrin-8 methylmutase: P3962_06830.
Hydroxypyruvate <=> D-Glycerate. D-Glycerate + NAD+ <=> Hydroxypyruvate + NADH + H+ (R01388, EC 1.1.1.29). Catalysed by glycerate dehydrogenase: P3962_10025.
D-Glycerate <=> 2-Phospho-D-glycerate. D-Glycerate + ATP <=> 2-Phospho-D-glycerate + ADP (R08572, EC 2.7.1.165). Catalysed by glycerate 2-kinase: P3962_10065.
alpha-D-Glucose 6-phosphate <=> beta-D-Glucose 6-phosphate (R02739, EC 5.3.1.9). Catalysed by glucose-6-phosphate isomerase: P3962_08385.
L-Glutamate <=> L-Glutamyl-tRNA(Glu). tRNA(Glu) + L-Glutamate + ATP <=> L-Glutamyl-tRNA(Glu) + Diphosphate + AMP (R05578, EC 6.1.1.24). Catalysed by nondiscriminating glutamyl-tRNA synthetase: gltX (P3962_07950).
Protoporphyrinogen IX <=> Protoporphyrin. Protoporphyrinogen IX + 3 Quinone <=> Protoporphyrin + 3 Hydroquinone (R09489, EC 1.3.5.3). Catalysed by menaquinone-dependent protoporphyrinogen oxidase: P3962_01940.
2-Phosphoglycolate <=> Glycolate. 2-Phosphoglycolate + H2O <=> Glycolate + Orthophosphate (R01334, EC 3.1.3.18). Catalysed by phosphoglycolate phosphatase: P3962_06355.
Uridine <=> alpha-D-Ribose 1-phosphate. Uridine + Orthophosphate <=> Uracil + alpha-D-Ribose 1-phosphate (R01876, EC 2.4.2.2). Catalysed by pyrimidine-nucleoside phosphorylase: P3962_03875.
D-Ribulose 1-phosphate <=> Glycerone phosphate. D-Ribulose 1-phosphate <=> Glycerone phosphate + Glycolaldehyde (R12696, EC 4.1.2.17). Catalysed by L-fuculose-phosphate aldolase: P3962_02195.
Riboflavin <=> FMN. ATP + Riboflavin <=> ADP + FMN (R00549, EC 2.7.1.26). Catalysed by riboflavin kinase / FMN adenylyltransferase: P3962_04135.
FMN <=> FAD. ATP + FMN <=> Diphosphate + FAD (R00161, EC 2.7.7.2). Catalysed by riboflavin kinase / FMN adenylyltransferase: P3962_04135.
Sulfur-carrier protein <=> Adenylyl-[sulfur-carrier protein]. Sulfur-carrier protein + ATP <=> Adenylyl-[sulfur-carrier protein] + Diphosphate (R07459, EC 2.7.7.73). Catalysed by sulfur carrier protein ThiS adenylyltransferase: P3962_05475.
Adenylyl-[sulfur-carrier protein] <=> Thiocarboxy-[sulfur-carrier protein]. [Enzyme]-S-sulfanylcysteine + Adenylyl-[sulfur-carrier protein] + Reduced acceptor <=> AMP + Thiocarboxy-[sulfur-carrier protein] + [Enzyme]-cysteine + Acceptor (R07461, EC 2.8.1.4). Catalysed by tRNA uracil 4-sulfurtransferase: thiI (P3962_02550).
4-Amino-5-hydroxymethyl-2-methylpyrimidine diphosphate + 2-(2-Carboxy-4-methylthiazol-5-yl)ethyl phosphate <=> Thiamin monophosphate. 4-Amino-5-hydroxymethyl-2-methylpyrimidine diphosphate + 2-(2-Carboxy-4-methylthiazol-5-yl)ethyl phosphate <=> Thiamin monophosphate + Diphosphate + CO2 (R10712, EC 2.5.1.3). Catalysed by thiamine-phosphate pyrophosphorylase: thiE.
4-Hydroxy-3-polyprenylbenzoate <=> 2-Polyprenylphenol. 2-Polyprenylphenol + CO2 <=> 4-Hydroxy-3-polyprenylbenzoate (R04985, EC 4.1.1.98). Catalysed by flavin prenyltransferase: P3962_08870.
(3S)-3-Hydroxyadipyl-CoA <=> 3-Oxoadipyl-CoA. (3S)-3-Hydroxyadipyl-CoA + NAD+ <=> 3-Oxoadipyl-CoA + NADH + H+ (R06941, EC 1.1.1.157). Catalysed by 3-hydroxybutyryl-CoA dehydrogenase: P3962_05615.
ADP <=> dADP. dADP + Thioredoxin disulfide + H2O <=> Thioredoxin + ADP (R02017, EC 1.17.4.1). Catalysed by ribonucleoside-diphosphate reductase alpha chain: P3962_13180.
GDP <=> dGDP. dGDP + Thioredoxin disulfide + H2O <=> GDP + Thioredoxin (R02019, EC 1.17.4.1). Catalysed by ribonucleoside-diphosphate reductase alpha chain: P3962_13180.
CDP <=> dCDP. dCDP + Thioredoxin disulfide + H2O <=> Thioredoxin + CDP (R02024, EC 1.17.4.1). Catalysed by ribonucleoside-diphosphate reductase alpha chain: P3962_13180.
L-Leucine <=> 4-Methyl-2-oxopentanoate. L-Leucine + 2-Oxoglutarate <=> 4-Methyl-2-oxopentanoate + L-Glutamate (R01090, EC 2.6.1.42). Catalysed by branched-chain amino acid aminotransferase: P3962_06930.
Oxaloacetate <=> Phosphoenolpyruvate. ATP + Oxaloacetate <=> ADP + Phosphoenolpyruvate + CO2 (R00341, EC 4.1.1.49). Catalysed by phosphoenolpyruvate carboxykinase (ATP): P3962_00990.
D-Fructose 6-phosphate <=> D-Mannose 6-phosphate. D-Mannose 6-phosphate <=> D-Fructose 6-phosphate (R00772, EC 5.3.1.8). Catalysed by mannose-6-phosphate isomerase: manA (P3962_10145).
Oxaloacetate <=> L-Aspartate. L-Aspartate + 2-Oxoglutarate <=> Oxaloacetate + L-Glutamate (R00355, EC 2.6.1.1). Catalysed by aspartate aminotransferase: P3962_00780, P3962_04030.
Anthraniloyl-CoA <=> 2-Methylquinolin-4-ol. Anthraniloyl-CoA + 2 Malonyl-CoA <=> 2-Methylquinolin-4-ol + 3 CO2 + 3 CoA (R12049, EC 2.3.1.-). Catalysed by acyl carrier protein: acpP (P3962_04305), acpP (P3962_07025).
3-Methyl-2-oxobutanoic acid <=> 2-Dehydropantoate. 5,10-Methylenetetrahydrofolate + 3-Methyl-2-oxobutanoic acid + H2O <=> Tetrahydrofolate + 2-Dehydropantoate (R01226, EC 2.1.2.11). Catalysed by 3-methyl-2-oxobutanoate hydroxymethyltransferase: panB (P3962_13150), panB (P3962_13155).
Shikimate <=> Shikimate 3-phosphate. ATP + Shikimate <=> ADP + Shikimate 3-phosphate (R02412, EC 2.7.1.71). Catalysed by shikimate kinase: P3962_03765.
Shikimate 3-phosphate <=> 5-O-(1-Carboxyvinyl)-3-phosphoshikimate. Phosphoenolpyruvate + Shikimate 3-phosphate <=> Orthophosphate + 5-O-(1-Carboxyvinyl)-3-phosphoshikimate (R03460, EC 2.5.1.19). Catalysed by 3-phosphoshikimate 1-carboxyvinyltransferase: aroA (P3962_14380).
5-O-(1-Carboxyvinyl)-3-phosphoshikimate <=> Chorismate. 5-O-(1-Carboxyvinyl)-3-phosphoshikimate <=> Chorismate + Orthophosphate (R01714, EC 4.2.3.5). Catalysed by chorismate synthase: aroC (P3962_14385).
CO2 <=> CO. CO + H2O + 2 Oxidized ferredoxin <=> CO2 + 2 Reduced ferredoxin + 2 H+ (R07157, EC 1.2.7.4). Catalysed by anaerobic carbon-monoxide dehydrogenase catalytic subunit: cooS (P3962_01825).
Thiamin monophosphate <=> Thiamine. Thiamin monophosphate + H2O <=> Thiamine + Orthophosphate (R02135, EC 3.1.3.1, 3.1.3.100). Catalysed by alkaline phosphatase: P3962_11530; ribosome biogenesis GTPase / thiamine phosphate phosphatase: rsgA (P3962_01345), rsgA (P3962_04395).
Thiamine <=> Thiamin diphosphate. ATP + Thiamine <=> AMP + Thiamin diphosphate (R00619, EC 2.7.6.2). Catalysed by thiamine pyrophosphokinase: P3962_04380.
2-trans,6-trans-Farnesal <=> Farnesoic acid. 2-trans,6-trans-Farnesal + NAD+ + H2O <=> Farnesoic acid + NADH + H+ (R08146, EC 1.2.1.3). Catalysed by aldehyde dehydrogenase (NAD+): P3962_00140.
3-Ureidopropionate <=> beta-Alanine. 3-Ureidopropionate + H2O <=> beta-Alanine + CO2 + Ammonia (R00905, EC 3.5.1.6). Catalysed by beta-ureidopropionase / N-carbamoyl-L-amino-acid hydrolase: P3962_08665.
(R)-3-Ureidoisobutyrate <=> (R)-3-Amino-2-methylpropanoate. (R)-3-Ureidoisobutyrate + H2O <=> (R)-3-Amino-2-methylpropanoate + CO2 + Ammonia (R04666, EC 3.5.1.6). Catalysed by beta-ureidopropionase / N-carbamoyl-L-amino-acid hydrolase: P3962_08665.
(S)-Allantoin <=> Allantoate. (S)-Allantoin + H2O <=> Allantoate (R02425, EC 3.5.2.5). Catalysed by allantoinase: pyrC (P3962_08880).
Ammonia <=> L-Glutamine. ATP + L-Glutamate + Ammonia <=> ADP + Orthophosphate + L-Glutamine (R00253, EC 6.3.1.2). Catalysed by glutamine synthetase: P3962_14085.
L-Arginine <=> L-Ornithine + Urea. L-Arginine + H2O <=> L-Ornithine + Urea (R00551, EC 3.5.3.1). Catalysed by arginase: rocF (P3962_08940).
D-Glyceraldehyde <=> D-Glycerate. D-Glyceraldehyde + H2O + Oxidized ferredoxin <=> D-Glycerate + H+ + Reduced ferredoxin (R08571, EC 1.2.7.5). Catalysed by aldehyde:ferredoxin oxidoreductase: P3962_05440, P3962_05520, P3962_13090, P3962_13740.
Sedoheptulose 7-phosphate <=> D-glycero-beta-D-manno-Heptose 7-phosphate (R05645, EC 5.3.1.28). Catalysed by D-sedoheptulose 7-phosphate isomerase: P3962_10160.
L-Tyrosine <=> 3-(4-Hydroxyphenyl)pyruvate. L-Tyrosine + 2-Oxoglutarate <=> 3-(4-Hydroxyphenyl)pyruvate + L-Glutamate (R00734, EC 2.6.1.1). Catalysed by aspartate aminotransferase: P3962_00780, P3962_04030.
Reduced FMN <=> FMN. Reduced FMN + NAD+ <=> FMN + NADH + H+ (R05705, EC 1.5.1.39). Catalysed by FMN reductase [NAD(P)H]: P3962_14880.
D-Altronate <=> 2-Dehydro-3-deoxy-D-gluconate. D-Altronate <=> 2-Dehydro-3-deoxy-D-gluconate + H2O (R01540, EC 4.2.1.7). Catalysed by altronate dehydratase large subunit: P3962_12735.

The pathway described above: Metabolic pathways - Tissierella sp. Yu-01
KEGG pathway tis01100
